Nucleotide Metabolism in an organism or community that the file does not name
Subsystem of SRR9274663.asm1 (Gibbons-Lab/2021_microbiome_course_data), a genome-scale metabolic model of an organism or community that the file does not name. It holds 46 reactions and 17 genes.
The model file names no subsystems; reactions are grouped by the subsystem or pathway that their identifiers have in BiGG, VMH, KEGG or MetaCyc, so a group may be only a fragment of its pathway.

- AMP + Inorganic triphosphate <=> ADP + Diphosphate in the cytosol. Adenylate kinase (Inorganic triphosphate) (EC 2.7.4.3), encoded by k141_129_39.
- AMP + Inorganic triphosphate <=> ADP + Diphosphate in the cytosol. Adenylate kinase (Inorganic triphosphate), encoded by k141_129_39.
- 5-amino-1-(5-phospho-D-ribosyl)imidazole + ATP + Bicarbonate => 5-amino-1-(5-phospho-D-ribosyl)imidazole-4-carboxylate + ADP + H+ + Phosphate in the cytosol. NCAIR synthetase and NCAIR mutase, encoded by k141_61_128.
- L-Aspartate + Carbamoyl phosphate => N-Carbamoyl-L-aspartate + H+ + Phosphate in the cytosol. Aspartate carbamoyltransferase, encoded by k141_63_22.
- ATP + Pyridoxamine => ADP + Pyridoxamine 5'-phosphate + H+ in the cytosol. ATP pyridoxal 5'-phosphotransferase, encoded by k141_11_3.
- Cytidine + DTTP <=> CMP + DTDP + H+ in the cytosol. DTTP cytidine 5'-phosphotransferase, encoded by k141_34_44.
- CMP + H2O + H+ => Ammonium + UMP in the cytosol. CMP deaminase (EC 3.5.4.12), encoded by k141_49_175.
- ATP + Ammonium + UTP => ADP + CTP + 2 H+ + Phosphate in the cytosol. CTP synthase  NH3 (EC 6.3.4.2), encoded by k141_118_11.
- ATP + Cytidine => ADP + CMP + H+ in the cytosol. Cytidine kinase (ATP), encoded by k141_34_44.
- Cytidine + GTP => CMP + GDP + H+ in the cytosol. Cytidine kinase (GTP), encoded by k141_34_44.
- Cytidine + DGTP <=> CMP + DGDP + H+ in the cytosol. Cytidylate kinase (dCMP,dGTP), encoded by k141_34_44.
- Cytidine + DATP => CMP + DADP + H+ in the cytosol. DATP cytidine 5'-phosphotransferase, encoded by k141_34_44.
- DATP + Uridine => DADP + UMP + H+ in the cytosol. DATP uridine 5'-phosphotransferase, encoded by k141_34_44.
- Cytidine + DCTP => CMP + DCDP + H+ in the cytosol. DCTP cytidine 5'-phosphotransferase, encoded by k141_34_44.
- DGTP + Uridine => DGDP + UMP + H+ in the cytosol. DGTP uridine 5'-phosphotransferase, encoded by k141_34_44.
- (S)-Dihydroorotate + Nicotinamide adenine dinucleotide => H+ + Nicotinamide adenine dinucleotide - reduced + Orotate in the cytosol. Dihydoorotic acid dehydrogenase NAD, encoded by k141_23_7 and k141_23_8.
- ATP + Deoxyribose => 2-Deoxy-D-ribose 5-phosphate + ADP + H+ in the cytosol. Deoxyribokinase, encoded by k141_29_104.
- DTTP + Uridine => DTDP + UMP + H+ in the cytosol. DTTP uridine 5'-phosphotransferase, encoded by k141_34_44.
- Cytidine + DUTP => CMP + DUDP + H+ in the cytosol. DUTP cytidine 5'-phosphotransferase, encoded by k141_34_44.
- DUTP + Uridine => DUDP + UMP + H+ in the cytosol. DUTP uridine 5'-phosphotransferase, encoded by k141_34_44.
- ATP + L-Glutamate + TRNA (Glu) => AMP + L-Glutamyl-tRNA(Glu) + Diphosphate in the cytosol. Glutamyl-tRNA synthetase, encoded by k141_1_4.
- 5-Methylcytosine + H2O + H+ => Ammonium + Thymine in the cytosol. 5-Methylcytosine aminohydrolase (EC 3.5.4.1), encoded by k141_62_43.
- DITP(4-) + H2O => DIMP C10H12N4O7P + Diphosphate + H+ in the cytosol. Nucleoside triphosphate pyrophosphorylase (ditp), encoded by k141_38_10.
- H2O + XTP => Diphosphate + Xanthosine 5'-phosphate + H+ in the cytosol. Nucleoside triphosphate pyrophosphorylase (xtp), encoded by k141_38_10.
- DGTP + H2O => DGMP + Diphosphate + H+ in the cytosol. Nucleoside triphosphate pyrophosphorylase (dgtp), encoded by k141_38_10.
- GTP + H2O => GMP + Diphosphate + H+ in the cytosol. Nucleoside triphosphate pyrophosphorylase (gtp), encoded by k141_38_10.
- H2O + UTP => Diphosphate + UMP + H+ in the cytosol. Nucleoside triphosphate pyrophosphorylase (utp), encoded by k141_38_10.
- H2O + ITP => IMP + Diphosphate + H+ in the cytosol. Nucleoside triphosphate pyrophosphorylase (itp), encoded by k141_38_10.
- Adenosine + Phosphate <=> Adenine + Alpha-D-Ribose 1-phosphate in the cytosol. Purine-nucleoside phosphorylase (Adenosine), encoded by k141_131_4.
- Deoxyadenosine + Phosphate <=> 2-Deoxy-D-ribose 1-phosphate + Adenine in the cytosol. Purine-nucleoside phosphorylase (Deoxyadenosine), encoded by k141_131_4.
- Deoxyuridine + Phosphate <=> 2-Deoxy-D-ribose 1-phosphate + Uracil in the cytosol. Deoxyuridine phosphorylase, encoded by k141_131_4.
- Deoxyguanosine + Phosphate <=> 2-Deoxy-D-ribose 1-phosphate + Guanine in the cytosol. Purine-nucleoside phosphorylase (Deoxyguanosine), encoded by k141_131_4.
- Deoxyinosine + Phosphate <=> 2-Deoxy-D-ribose 1-phosphate + Hypoxanthine in the cytosol. Purine-nucleoside phosphorylase (Deoxyinosine), encoded by k141_131_4.
- Inosine + Phosphate <=> Hypoxanthine + Alpha-D-Ribose 1-phosphate in the cytosol. Purine-nucleoside phosphorylase (Inosine), encoded by k141_131_4.
- Phosphate + Xanthosine <=> Alpha-D-Ribose 1-phosphate + Xanthine in the cytosol. Purine-nucleoside phosphorylase (Xanthosine), encoded by k141_131_4.
- Guanosine + Phosphate => Guanine + Alpha-D-Ribose 1-phosphate in the cytosol. Purine-nucleoside phosphorylase (Guanosine), encoded by k141_131_4.
- ATP + Thymidine => ADP + DTMP + H+ in the cytosol. Thymidine kinase (ATP:thymidine), encoded by k141_98_9.
- Cytidine + UTP => CMP + UDP + H+ in the cytosol. UTP cytidine 5'-phosphotransferase, encoded by k141_34_44.
- DCTP + Uridine => DCDP + UMP + H+ in the cytosol. DCTP uridine 5'-phosphotransferase, encoded by k141_34_44.
- Uridine + UTP => UDP + UMP + H+ in the cytosol. UTP uridine 5'-phosphotransferase, encoded by k141_34_44.
- ATP + Uridine => ADP + UMP + H+ in the cytosol. Uridine kinase (ATP:Uridine), encoded by k141_34_44.
- GTP + Uridine => GDP + UMP + H+ in the cytosol. Uridine kinase (GTP:Uridine), encoded by k141_34_44.
- ITP + Uridine => IDP + UMP + H+ in the cytosol. Uridine kinase (ITP:Uridine), encoded by k141_34_44.
- Cytidine + ITP => CMP + IDP + H+ in the cytosol. ITP cytidine 5'-phosphotransferase, encoded by k141_33_256.
- ATP + Deoxyuridine => ADP + DUMP + H+ in the cytosol. Deoxyuridine kinase (ATP:Deoxyuridine), encoded by k141_98_9.
- DUMP + H2O => Deoxyuridine + Phosphate in the cytosol. 5'-nucleotidase (dUMP), encoded by k141_42_30 or k141_98_9.